One subsystem of Gut microbiome atlas model msp_0478, a genome-scale metabolic model of [Clostridium] phoceensis (metagenomic species pangenome msp_0478): 34 reactions.
The model file names no subsystems; reactions are grouped by the subsystem or pathway that their identifiers have in BiGG, VMH, KEGG or MetaCyc, so a group may be only a fragment of its pathway.

1. serine O-acetyltransferase, EC 2.3.1.30
   Acetyl-CoA + L-Serine -> CoA + O-Acetyl-L-serine  (cytosol)

2. O3-Acetyl-L-serine acetate-lyase (adding hydrogen sulfide), EC 2.5.1.47, 2.5.1.65, 4.2.99.8
   H2S + O-Acetyl-L-serine -> Acetate + H+ + L-Cysteine  (cytosol)

3. O-Acetyl-L-homoserine succinate-lyase (adding cysteine), EC 2.5.1.49, 4.2.99.9
   L-Cysteine + O-Acetyl-L-homoserine <-> Acetate + Cystathionine  (cytosol)

4. L-Cysteine L-homocysteine-lyase (deaminating), EC 4.1.99.1, 4.4.1.1, 4.4.1.8
   H2O + L-Cysteine -> NH3 + Pyruvate + H2S  (cytosol)

5. L-Cystine Lysteine-lyase (deaminating), EC 4.4.1.1, 4.4.1.8
   H2O + L-Cystine <-> NH3 + Pyruvate + Thiocysteine  (cytosol)

6. O-Acetyl-L-homoserine acetate-lyase (adding methanethiol), EC 2.5.1.49, 4.2.99.8, 4.2.99.10
   H2S + O-Acetyl-L-homoserine -> Acetate + H+ + Homocysteine  (cytosol)

7. S-Adenosyl-L-homocysteine hydrolase, EC 3.3.1.1
   Adenosine + Homocysteine -> H2O + S-Adenosyl-homocysteine  (cytosol)

8. S-Adenosyl-L-homocysteine homocysteinylribohydrolase, EC 3.2.2.9
   H2O + S-Adenosyl-homocysteine <-> Adenine + S-Ribosylhomocysteine  (cytosol)

9. Methylthioadenosine methylthioribohydrolase, EC 3.2.2.16, 3.2.2.9
   H2O + 5-Methylthioadenosine <-> Adenine + 5-Methylthio-D-ribose  (cytosol)

10. ATP:S5-methyl-5-thio-D-ribose 1-phosphotransferase, EC 2.7.1.100
   ATP + 5-Methylthio-D-ribose -> ADP + methylthioribose-1-phosphate  (cytosol)

11. 5-Methylthio-5-deoxy-D-ribose-1-phosphate ketol-isomerase, EC 5.3.1.23
   methylthioribose-1-phosphate <-> methylthioribulose-1-phosphate  (cytosol)

12. S-Methyl-5-thio-D-ribulose-1-phosphate hydro-lyase, EC 4.2.1.109
   methylthioribulose-1-phosphate -> H2O + 2,3-diketo5-methylthio-1-phosphopentane  (cytosol)

13. 2,3-diketo-5-methylthiopentyl-1-phosphate enolase, EC 3.1.3.77
   2,3-diketo5-methylthio-1-phosphopentane <-> H+ + 2-Hydroxy-3-keto-5-methylthiopentenyl-1-phosphate  (cytosol)

14. 2-hydroxy-3-keto-5-methylthiopentenyl-1-phosphate phophatase, EC 3.1.3.77
   H2O + 2-Hydroxy-3-keto-5-methylthiopentenyl-1-phosphate -> Phosphate + H+ + 1,2-dihydroxy-3-keto-5-methylthiopentene  (cytosol)

15. 1,2-dihydroxy-5-(methylthio)pent-1-en-3-one:oxygen oxidoreductase, EC 1.13.11.54
   O2 + 1,2-dihydroxy-3-keto-5-methylthiopentene -> Formate + H+ + 4-methylthio 2-oxobutyrate  (cytosol)

16. 2-keto-4-methylthiobutyrate transamination, EC 2.6.1.5, 2.6.1.57
   L-Glutamate + 4-methylthio 2-oxobutyrate <-> 2-Oxoglutarate + L-Methionine  (cytosol)

17. L-Cysteine:2-oxoglutarate aminotransferase, EC 2.6.1.3, 2.6.1.1
   2-Oxoglutarate + L-Cysteine <-> L-Glutamate + Mercaptopyruvate  (cytosol)

18. L-Cysteate:2-oxoglutarate aminotransferase, EC 2.6.1.1
   2-Oxoglutarate + L-Cysteate <-> L-Glutamate + 3-Sulfopyruvate  (cytosol)

19. 3-Sulfino-L-alanine:2-oxoglutarate aminotransferase, EC 2.6.1.1
   L-Glutamate + 3-Sulfinopyruvate -> 2-Oxoglutarate + 3-Sulfinoalanine  (cytosol)

20. ATP:L-methione S-adenosyltransferase, EC 2.5.1.6
   H2O + ATP + L-Methionine <-> Phosphate + PPi + S-Adenosyl-L-methionine  (cytosol)

21. S-Adenosyl-L-methionine carboxy-lyase, EC 4.1.1.50
   S-Adenosyl-L-methionine + H+ -> CO2 + S-Adenosylmethioninamine  (cytosol)

22. S-Adenosylmethioninamine:putrescine 3-aminopropyltransferase, EC 2.5.1.16
   Putrescine + S-Adenosylmethioninamine -> H+ + 5-Methylthioadenosine + Spermidine  (cytosol)

23. S-Adenosylmethioninamine:putrescine 3-aminopropyltransferase, EC 2.5.1.16, 2.5.1.22
   Spermidine + S-Adenosylmethioninamine -> H+ + 5-Methylthioadenosine + Spermine  (cytosol)

24. S-Adenosyl-L-methionine:DNA (cytosine-5-)-methyltransferase, EC 2.1.1.37
   S-Adenosyl-L-methionine + DNA cytosine -> S-Adenosyl-homocysteine + H+ + DNA 5-methylcytosine  (cytosol)

25. L-Methionine methanethiol-lyase (deaminating), EC 4.4.1.11
   H2O + L-Methionine <-> NH3 + 2-Oxobutyrate + MTTL  (cytosol)

26. 5-Methyltetrahydrofolate:L-homocysteine S-methyltransferase, EC 2.1.1.13, 2.1.1.14
   5-Methyltetrahydrofolate + Homocysteine -> L-Methionine + Tetrahydrofolate  (cytosol)

27. O-Succinyl-L-homoserine succinate-lyase (adding cysteine), EC 2.5.1.48, 4.2.99.9, 2.5.1.-
   H2S + O-Succinyl-L-homoserine -> Succinate + H+ + Homocysteine  (cytosol)

28. L-Cysteine:oxygen oxidoreductase, EC 1.13.11.20
   O2 + L-Cysteine -> H+ + 3-Sulfinoalanine  (cytosol)

29. L-Serine hydro-lyase (deaminating), EC 4.3.1.17
   L-Serine <-> H2O + Dehydroalanine  (cytosol)

30. Acetyl-CoA:L-homoserine O-acetyltransferase, EC 2.3.1.31
   Acetyl-CoA + L-Homoserine -> CoA + O-Acetyl-L-homoserine  (cytosol)

31. O-Acetyl-L-homoserine acetate-lyase (adding methanethiol), EC 2.5.1.49
   H2S2O3 + O-Acetyl-L-homoserine + trdrd -> Acetate + Sulfite + Homocysteine + trdox  (cytosol)

32. Succinyl-CoA:L-homoserine O-succinyltransferase, EC 2.3.1.46
   Succinyl-CoA + L-Homoserine -> CoA + O-Succinyl-L-homoserine  (cytosol)

33. O-Succinyl-L-homoserine succinate-lyase (adding cysteine), EC 2.5.1.48, 4.2.99.9
   H2O + O-Succinyl-L-homoserine -> NH3 + Succinate + H+ + 2-Oxobutyrate  (cytosol)

34. L-cysteate bisulfite-lyase (deaminating), EC 4.4.1.25
   H2O + L-Cysteate -> NH3 + Pyruvate + Sulfite  (cytosol)

Subsystem: Cysteine and methionine metabolism